One subsystem of GCF_964242455.1 (pascalaldo/bigg_models_data), a genome-scale metabolic model of an organism or community that the file does not name: 3 reactions and 2 genes.
The model file names no subsystems; reactions are grouped by the subsystem or pathway that their identifiers have in BiGG, VMH, KEGG or MetaCyc, so a group may be only a fragment of its pathway.

reaction | equation | compartment | EC | gene rule | PMID
L-aspartate oxidase | L-Aspartate + NAD+ → 2 H+ + Iminoaspartate + NADH | cytosol | 1.4.1.21 | CLOINNGCF_964242455_09340 | -
L-aspartate oxidase | L-Aspartate + NADP+ → 2 H+ + Iminoaspartate + NADPH | cytosol | 1.4.1.21 | CLOINNGCF_964242455_09340 | -
NAPRTase (rev) | H+ + Nicotinate + 5-Phospho-alpha-D-ribose 1-diphosphate ⇌ Nicotinate D-ribonucleotide + Diphosphate | cytosol | 2.4.2.11 | CLOINNGCF_964242455_13070 | -

Genes: CLOINNGCF_964242455_09340, CLOINNGCF_964242455_13070

Subsystem: Nicotinate and nicotinamide metabolism